bin_57_operams (gzampieri/coco_paper), a genome-scale metabolic model of an organism or community that the file does not name: subsystems with one or two reactions
The model file names no subsystems; reactions are grouped by the subsystem or pathway that their identifiers have in BiGG, VMH, KEGG or MetaCyc, so a group may be only a fragment of its pathway.

PHAs Metabolism
- (R)-3-Hydroxytetradecanoyl-[acyl-carrier protein] + Coenzyme A <-> Acyl carrier protein + (R)-3-hydroxytetradecanoyl-coa in the cytosol. 3 Hydroxyacyl ACPCoA Transacylase, no gene assigned.
- 3-Oxotetradecanoyl-CoA + H+ + Nicotinamide adenine dinucleotide phosphate - reduced <-> Nicotinamide adenine dinucleotide phosphate + (R)-3-hydroxytetradecanoyl-coa in the cytosol. 3R  3 Hydroxyacyl CoANADP oxidoreductase (EC 1.1.1.36), no gene assigned.

Carbohydrate Metabolism
- (S)-2-Acetolactate + H+ -> CO2 + R Acetoin in the cytosol. Acetolactate decarboxylase (EC 4.1.1.5), encoded by bin_57_operams__2_149.

Lipids
- O2 + 2 2-Methylbutanoyl-CoA -> 2 H2O + 2 Trans-2-Methylbut-2-enoyl-CoA in the cytosol. Acyl CoA dehydrogenase  2 methylbutnoyl CoA (EC 1.3.99.2), no gene assigned.

Propanoate metabolism
- ATP + Coenzyme A + Propionate (n-C3:0) -> AMP + Propanoyl-CoA + Diphosphate in the cytosol. Acetyl-CoA synthase (propionate) (EC 6.2.1.17), encoded by bin_57_operams__9_102.

Alternate Carbon, Butanediol Metabolism
- Coenzyme A + Nicotinamide adenine dinucleotide + R Acetoin -> Acetaldehyde + Acetyl-CoA + H+ + Nicotinamide adenine dinucleotide - reduced in the cytosol. Acetoin dehydrogenase, encoded by bin_57_operams__3_158 or bin_57_operams__3_60.

Pyruvate Met
- Acetyl phosphate + H2O -> Acetate + H+ + Phosphate in the cytosol. Acylphosphatase (2) (EC 3.6.1.7), encoded by bin_57_operams__2_88.

Thiamine metabolism
- 5-amino-1-(5-phospho-D-ribosyl)imidazole + 2 H+ -> 4-Amino-5-hydroxymethyl-2-methylpyrimidine + Glycolaldehyde + Phosphate in the cytosol. 4 amino 5 hydroxymethyl 2 methylpyrimidine synthetase, encoded by bin_57_operams__7_39 or bin_57_operams__9_40.
- H2O + Thiamin -> 4-Amino-5-hydroxymethyl-2-methylpyrimidine + 4-Methyl-5-(2-hydroxyethyl)-thiazole + H+ in the cytosol. Thiaminase (EC 3.5.99.2), no gene assigned.

IMP Biosynthesis
- 5-amino-1-(5-phospho-D-ribosyl)imidazole + CO2 <-> 5-amino-1-(5-phospho-D-ribosyl)imidazole-4-carboxylate + H+ in the cytosol. Phosphoribosylaminoimidazole carboxylase (EC 4.1.1.21), encoded by bin_57_operams__10_54.

ATP-driven transport
- ATP [cytosol] + H2O [cytosol] + L-Arginine [extracellular space] -> ADP [cytosol] + L-Arginine [cytosol] + H+ [cytosol] + Phosphate [cytosol]. L-arginine transport via ABC system (EC 3.6.3.21), encoded by bin_57_operams__28_44.
- ATP [cytosol] + H2O [cytosol] + L-Threonine [extracellular space] -> ADP [cytosol] + H+ [cytosol] + Phosphate [cytosol] + L-Threonine [cytosol]. L-threonine transport via ABC system, no gene assigned.

Starch and sucrose metabolism
- H2O + Cellobiose -> 2 D-Glucose in the cytosol. Beta-glucosidase (EC 3.2.1.74), encoded by bin_57_operams__11_22.
- H2O + Maltose -> 2 D-Glucose in the cytosol. Alpha glucosidase (EC 3.2.1.20), encoded by bin_57_operams__1_30.

Cellulose Metabolism
- 2 H2O + Cellulose (n=6 repeating units) -> 3 Cellobiose in the cytosol. Celluase, no gene assigned.

Secondary transporters
- H+ [extracellular space] + Chorismate [extracellular space] <-> Chorismate [cytosol] + H+ [cytosol]. Chorismate transport inout via proton symport, no gene assigned.

Pyrimidine metabolism
- CTP + H+ + H2O -> Ammonium + UTP in the cytosol. DCTP deaminase (EC 3.5.4.13), encoded by bin_57_operams__2_103.
- H2O + UTP -> H+ + Phosphate + UDP in the cytosol. Nucleoside-triphosphatase (UTP) (EC 3.6.1.5), encoded by bin_57_operams__21_3 or bin_57_operams__4_93.

Fatty Acid Degradation
- ATP + Coenzyme A + Tetradecanoate (n-C14:0) -> AMP + Diphosphate + Tetradecanoyl-CoA (n-C14:0CoA) in the cytosol. Fatty acid  CoA ligase  tetradecanoate, encoded by bin_57_operams__14_50 or bin_57_operams__8_104.

Fructose and mannose metabolism
- D-Fructose 1-phosphate <-> Dihydroxyacetone phosphate + D-Glyceraldehyde in the cytosol. D Fructose 1 phosphate D glyceraldehyde 3 phosphate lyase (EC 4.1.2.13), encoded by bin_57_operams__28_42 or bin_57_operams__8_21.

Methane metabolism
- Formate + Nicotinamide adenine dinucleotide -> CO2 + Nicotinamide adenine dinucleotide - reduced in the cytosol. Formate dehydrogenase (EC 1.2.1.2), encoded by bin_57_operams__1_45 or bin_57_operams__3_12 or (bin_57_operams__6_134 and bin_57_operams__6_51).

Phosphate and sulfur
- O2 + Taurine + Flavin mononucleotide reduced -> FMN + H+ + H2O + Sulfite + Aminoacetaldehyde in the cytosol. FMN dependent monooxygenase  taurine, no gene assigned.
- O2 + Flavin mononucleotide reduced + Sulfoacetate -> FMN + Glyoxylate + H+ + H2O + Sulfite in the cytosol. FMN dependent monooxygenase  sulfoacetate, no gene assigned.

Membrane bioenergetics
- FMN + H+ + Nicotinamide adenine dinucleotide phosphate - reduced -> Nicotinamide adenine dinucleotide phosphate + Flavin mononucleotide reduced in the cytosol. FMN reductase  NADPH dependent, encoded by bin_57_operams__28_52.

Cholesterol metabolism
- Farnesyl diphosphate + Isopentenyl diphosphate -> Diphosphate + Geranylgeranyl diphosphate in the cytosol. Farnesyltranstransferase (EC 2.5.1.29), encoded by bin_57_operams__4_161 or bin_57_operams__6_30 or bin_57_operams__6_31.

Galactose metabolism
- H2O + Tryptophanyl-beta-D-glucuronide -> D-Glucuronate + H+ + L-Tryptophan in the cytosol. Beta-glucuronidase (tryptophanyl), no gene assigned.
- L-Tryptophan + UDP-D-glucuronate <-> UDP + Tryptophanyl-beta-D-glucuronide in the cytosol. Glucuronosyltransferase (tryptophanyl), no gene assigned.

Glucan Metabolism
- 3 H2O + Beta-1,3/1,4-glucan (Barley, n=4, Glc beta1->3,4 Glc) -> 4 D-Glucose in the cytosol. Glucan hydrolysis by beta-1,4- and beta-1,3 glucosidase, encoded by bin_57_operams__11_22.
- 5 H2O + Beta-1,3/1,4-glucan (Barley, n=6, Glc beta1->3,4 Glc) -> 6 D-Glucose in the cytosol. Glucan hydrolysis by beta-1,4- and beta-1,3 glucosidase, encoded by bin_57_operams__11_22.

Methylglyoxal Metabolism
- H2O + (R)-S-Lactoylglutathione -> Reduced glutathione + H+ + D-Lactate in the cytosol. Hydroxyacylglutathione hydrolase (EC 3.1.2.6), encoded by bin_57_operams__24_1 or bin_57_operams__7_40.
- Dihydroxyacetone phosphate -> Methylglyoxal + Phosphate in the cytosol. Methylglyoxal synthase (EC 4.2.3.3), spontaneous (no gene).

Calvin cycle/Pentose phosphate pathway
- (R)-S-Lactoylglutathione <-> Reduced glutathione + Methylglyoxal in the cytosol. Glyoxalase I; Ni-dependent (EC 4.4.1.5), no gene assigned.
- ATP + D-Ribulose 5-phosphate -> ADP + H+ + D-Ribulose 1,5-bisphosphate in the cytosol. Phosphoribulokinase (EC 2.7.1.19), encoded by bin_57_operams__5_138.

Glutathione metabolism
- Reduced glutathione + H2O -> Cys-Gly + L-Glutamate in the cytosol. Glutathione hydralase (periplasmic) (EC 3.4.19, 3.4.19.13), no gene assigned.

Hydrogen production
- H2 + Nicotinamide adenine dinucleotide phosphate -> H+ + Nicotinamide adenine dinucleotide phosphate - reduced in the cytosol. Bidirectional [NiFe] Hydrogenase (EC 1.12.1.5), encoded by bin_57_operams__1_81.

Nitrite metabolism
- 2 H+ + Nicotinamide adenine dinucleotide - reduced + Hydroxylamine -> H2O + Nicotinamide adenine dinucleotide + Ammonium in the cytosol. Hydroxylamine reductase (EC 1.7.99.1), encoded by bin_57_operams__6_100.

Butanoate metabolism
- CO2 + H2O <-> H+ + Bicarbonate in the cytosol. HCO3 equilibration reaction (EC 4.2.1.1), encoded by bin_57_operams__1_102 (can also be spontaneous).

Respiratory chain
- 2 H+ [cytosol] + H2 [extracellular space] + Menaquinone 6 [cytosol] -> 2 H+ [extracellular space] + Menaquinol 6 [cytosol]. HYDA1, encoded by bin_57_operams__1_74.

Laminarine Metabolism
- H2O + Laminaribiose -> 2 D-Glucose in the cytosol. Laminaribiase, encoded by bin_57_operams__11_22.

Inositol phosphate metabolism
- D-Glucose 6-phosphate -> 1D-myo-Inositol 1-phosphate in the cytosol. Myo Inositol 1 phosphate synthase (EC 5.5.1.4), encoded by bin_57_operams__1_114.

Wood Ljungadhl Pathway
- H+ + 5,10-Methylenetetrahydrofolate + 2 Nicotinamide adenine dinucleotide - reduced + Ferredoxin (oxidized form 4:2) <-> 5-Methyltetrahydrofolate + 2 Nicotinamide adenine dinucleotide + Ferredoxin (reduced form 4:2) in the cytosol. 5,10-methylenetetrahydrofolate reductase (Ferredoxin) Electron bifurcating, no gene assigned.

Nicotinate and nicotinamide metabolism
- H+ + Nicotinate + 5-Phospho-alpha-D-ribose 1-diphosphate -> Nicotinate D-ribonucleotide + Diphosphate in the cytosol. NAPRTase (EC 2.4.2.11), encoded by bin_57_operams__8_100.

Purine metabolism
- ATP + IDP -> ADP + ITP in the cytosol. Nucleoside diphosphate kinase  ATPIDP (EC 2.7.4.6), encoded by bin_57_operams__2_47.

Other
- H+ + Ammonia <-> Ammonium in the cytosol. Ammomnium proton dissociation, spontaneous (no gene).

Biomass and maintenance functions
- ATP + H2O -> ADP + H+ + Phosphate in the cytosol. Nucleoside-triphosphatase (ATP) (EC 3.6.4.9), encoded by bin_57_operams__12_25 or bin_57_operams__1_9 or bin_57_operams__4_93 or bin_57_operams__9_38.
- ATP + H2O -> ADP + H+ + Phosphate in the cytosol. ATP maintenance requirement (EC 3.6.1.15, 3.6.1.3, 3.6.1.5), spontaneous (no gene).

Nitrate Reduction Pathway
- 5 H+ + Nitrite + 2 Ferredoxin (reduced form 4:2) -> H2O + 2 Ferredoxin (oxidized form 4:2) + Hydroxylamine in the cytosol. Nitrite Reductase (hydroxylamine forming), encoded by bin_57_operams__2_119 and bin_57_operams__2_61.

ORN transport
- ATP [cytosol] + H2O [cytosol] + Ornithine [extracellular space] -> ADP [cytosol] + H+ [cytosol] + Ornithine [cytosol] + Phosphate [cytosol]. Ornithine transport via ABC system (EC 3.6.3.21), encoded by bin_57_operams__29_3.

Gluconeogenesis
- H+ + Pyruvate + Lipoamide -> CO2 + S-Acetyldihydrolipoamide in the cytosol. Pyruvate dehydrogenase (lipoamide) (EC 1.2.4.1), no gene assigned.
- Coenzyme A + S-Acetyldihydrolipoamide <-> Acetyl-CoA + Dihydrolipoamide in the cytosol. Pyruvate dehydrogenase (dihydrolipoamide) reversible (EC 2.3.1.12), no gene assigned.

Anaplerotic Reactions
- H2O + Diphosphate -> H+ + 2 Phosphate in the cytosol. Inorganic diphosphatase (EC 3.6.1.1), encoded by bin_57_operams__3_61.

Nucleotides and nucleic acids
- ATP + N2-Formyl-N1-(5-phospho-D-ribosyl)glycinamide + L-Glutamine + H2O -> ADP + 2-(Formamido)-N1-(5-phospho-D-ribosyl)acetamidine + L-Glutamate + 2 H+ + Phosphate in the cytosol. Phosphoribosylformylglycinamidine synthase (EC 6.3.5.3), encoded by bin_57_operams__11_11.

Coenzyme M Biosynthesis
- H+ + Phosphoenolpyruvate + Sulfite -> L-sulfolactyl phosphate in the cytosol. PSLS, no gene assigned.
- H2O + L-sulfolactyl phosphate -> Phosphate + Sl L c in the cytosol. PSLP, encoded by bin_57_operams__5_117.

Nucleotides
- ATP + H+ + Sulfate -> Adenosine 5'-phosphosulfate + Diphosphate in the cytosol. Sulfate adenylyltransferase (EC 2.7.7.4), encoded by bin_57_operams__2_59.

Glycogen and sucrose metabolism
- D-Fructose 6-phosphate + UDPglucose -> H+ + Sucrose 6-phosphate + UDP in the cytosol. Sucrose phosphate synthase (EC 2.4.1.14), encoded by bin_57_operams__2_4.

Oxidoreduction of electron transfer metabolites
- H+ + Nicotinamide adenine dinucleotide phosphate - reduced + Succinyl-CoA <-> Coenzyme A + Nicotinamide adenine dinucleotide phosphate + Succinic semialdehyde in the cytosol. Succinyl-coA reductase (NADPH) (EC 1.2.1.76), encoded by bin_57_operams__3_125.

Sulfur metabolism
- 8 H+ + Sulfite + 3 Ferredoxin (reduced form 4:2) -> 3 H2O + Hydrogen sulfide + 3 Ferredoxin (oxidized form 4:2) in the cytosol. Sulfite reductase (ferredoxin dependent), encoded by bin_57_operams__10_60.
- 5 H+ + 3 Nicotinamide adenine dinucleotide phosphate - reduced + Sulfite -> 3 H2O + Hydrogen sulfide + 3 Nicotinamide adenine dinucleotide phosphate in the cytosol. Sulfite reductase (NADPH2) (EC 1.8.1.2), encoded by bin_57_operams__10_60.

Cofactor and Prosthetic Group Metabolism
- Hydrogen peroxide + Reduced thioredoxin -> 2 H2O + Oxidized thioredoxin in the cytosol. Hydrogen peroxide reductase (thioredoxin) (EC 1.11.1.16), encoded by bin_57_operams__12_67 or (bin_57_operams__10_98 and bin_57_operams__12_67).

Glycine, serine, alanine, and threonine metabolism
- L-Threonine -> Acetaldehyde + Glycine in the cytosol. Threonine aldolase (EC 4.1.2.5), encoded by bin_57_operams__11_4.

Tryptophan metabolism
- 2-Oxoglutarate + L-Tryptophan <-> L-Glutamate + Indolepyruvate in the cytosol. Tryptophan transaminase (EC 2.6.1.27), encoded by bin_57_operams__1_135 or bin_57_operams__7_21 or bin_57_operams__7_54.

Aminosugar metabolism
- H2O + UDP-N-acetyl-D-glucosamine -> N-Acetyl-D-mannosamine + H+ + UDP in the cytosol. UDP-N-acetyl-D-glucosamine 2-epimerase (Hydrolysis) (EC 5.1.3.7), encoded by bin_57_operams__17_51 or bin_57_operams__4_20.

Citrate cycle (TCA cycle)
- Isocitrate + Nicotinamide adenine dinucleotide <-> 2-Oxoglutarate + CO2 + Nicotinamide adenine dinucleotide - reduced in the cytosol. Isocitrate dehydrogenase (NAD) (EC 1.1.1.41), no gene assigned.